Valine, leucine and isoleucine biosynthesis in an organism or community that the file does not name
Subsystem of Model Exported from COBRA Toolbox (emilpaulitz/PCM), a genome-scale metabolic model of an organism or community that the file does not name. It holds 21 reactions and 16 genes.

reaction | equation | compartment | EC | gene rule | PMID
L-Leucine:2-oxoglutarate aminotransferase | alpha-Ketoglutarate, 2-Oxoglutarate + L-Leucine <=> Glutamate + 4-Methyl-2-oxopentanoate | chloroplast | 2.6.1.42 | LOC100837096 | -
L-Valine:2-oxoglutarate aminotransferase | alpha-Ketoglutarate, 2-Oxoglutarate + L-Valine <=> Glutamate + 3-Methyl-2-oxobutanoate | chloroplast | 2.6.1.42 | LOC100837096 | -
L-Isoleucine:2-oxoglutarate aminotransferase | alpha-Ketoglutarate, 2-Oxoglutarate + H+, proton + L-Isoleucine <=> Glutamate + (S)-3-Methyl-2-oxopentanoic acid | chloroplast | 2.6.1.42 | LOC100837096 | -
acetyl-CoA:3-methyl-2-oxobutanoate C-acetyltransferase (thioester-hydrolysing, carboxymethyl-forming); | H2O, water + [FA0705] CoA 2:0 [Acetyl coenzyme A] + 3-Methyl-2-oxobutanoate => CoA + H+, proton + alpha-Isopropylmalate | chloroplast | 2.3.3.13 | LOC100832390 | -
pyruvate:pyruvate acetaldehydetransferase (decarboxylating); | 2 Pyruvate + H+, proton => CO2, carbon dioxide + 2-Acetolactate | chloroplast | 2.2.1.6 | LOC100828918 or LOC100838649 | -
(S)-2-Acetolactate pyruvate-lyase (carboxylating) | ThPP, Thiamine pyrophosphate + 2-Acetolactate <=> Pyruvate + 2-(alpha-Hydroxyethyl)thiamine diphosphate | chloroplast | 2.2.1.6 | LOC100828918 or LOC100838649 | -
pyruvate:2-oxobutanoate acetaldehydetransferase (decarboxylating) | Pyruvate + 2 H+, proton + 2-Oxobutanoate => CO2, carbon dioxide + (S)-2-Aceto-2-hydroxybutanoate | chloroplast | 2.2.1.6 | LOC100828918 or LOC100838649 | -
(S)-2-Aceto-2-hydroxybutanoate:NADP+ oxidoreductase (isomerizing) | (S)-2-Aceto-2-hydroxybutanoate <=> (R)-3-Hydroxy-3-methyl-2-oxopentanoate | chloroplast | 1.1.1.86 | LOC100833488 or LOC100834797 or lcl_NC_016132.3_prot_XP_003567849.1_2374 or lcl_NC_016132.3_prot_XP_010232090.1_5989 | -
(R)-2,3-Dihydroxy-3-methylpentanoate:NADP+ oxidoreductase (isomerizing) | NADP+ + (R)-2,3-Dihydroxy-3-methylpentanoate <=> NADPH + H+, proton + (R)-3-Hydroxy-3-methyl-2-oxopentanoate | chloroplast | 1.1.1.86 | LOC100833488 or LOC100834797 or lcl_NC_016132.3_prot_XP_003567849.1_2374 or lcl_NC_016132.3_prot_XP_010232090.1_5989 | -
2-Isopropylmalate hydro-lyase | 2 H+, proton + alpha-Isopropylmalate <=> H2O, water + 2-Isopropylmaleate | chloroplast | 4.2.1.33 | At2g43090 and lcl_NC_016133.3_prot_XP_003573828.1_338 | -
3-Isopropylmalate hydro-lyase | 2 H+, proton + (2R,3S)-3-Isopropylmalate <=> H2O, water + 2-Isopropylmaleate | chloroplast | 4.2.1.33 | At2g43090 and lcl_NC_016133.3_prot_XP_003573828.1_338 | -
(R)-2,3-Dihydroxy-3-methylbutanoate hydro-lyase | (R)-2,3-dihydroxy-3-methylbutanoate <=> H2O, water + 3-Methyl-2-oxobutanoate | chloroplast | 4.2.1.9 | LOC100829216 or lcl_NC_016133.3_prot_XP_014755423.1_5893 | -
2-methylmaleate hydratase; | H2O, water + 2-Methylmaleate => D-erythro-3-Methylmalate | chloroplast | 4.2.1.35 | lcl_NC_016133.3_prot_XP_003570011.1_7040 or lcl_NC_016133.3_prot_XP_003573828.1_338 | -
(2R,3S)-3-methylmalate:NAD+ oxidoreductase | NADH + CO2, carbon dioxide + 2 H+, proton + 2-Oxobutanoate <=> NAD+ + D-erythro-3-Methylmalate | chloroplast | 1.1.1.85 | LOC100835182 | -
rxn05109 | H2O, water + Pyruvate + [FA0705] CoA 2:0 [Acetyl coenzyme A] + H+, proton => CoA + (R)-2-Methylmalate | chloroplast | 2.3.3.21 | unknown gene | -
(R)-2-methylmalate hydro-lyase (2-methylmaleate-forming) | (R)-2-Methylmalate => H2O, water + 2-Methylmaleate | chloroplast | 4.2.1.35 | lcl_NC_016133.3_prot_XP_003570011.1_7040 or lcl_NC_016133.3_prot_XP_003573828.1_338 | -
(2R,3S)-3-isopropylmalate:NAD+ oxidoreductase | NAD+ + H+, proton + (2R,3S)-3-Isopropylmalate => NADH + (2S)-2-Isopropyl-3-oxosuccinate | chloroplast | 1.1.1.85 | LOC100835182 | -
2-Oxo-4-methyl-3-carboxypentanoate decarboxylation | (2S)-2-Isopropyl-3-oxosuccinate => CO2, carbon dioxide + H+, proton + 4-Methyl-2-oxopentanoate | chloroplast | 1.1.1.85 | LOC100835182 | -
(R)-2,3-Dihydroxy-3-methylbutanoate:NADP+ oxidoreductase (isomerizing) | NADP+ + (R)-2,3-dihydroxy-3-methylbutanoate <=> NADPH + H+, proton + 3-Hydroxy-3-methyl-2-oxobutanoic acid | chloroplast | 1.1.1.86 | LOC100833488 or LOC100834797 or lcl_NC_016132.3_prot_XP_003567849.1_2374 or lcl_NC_016132.3_prot_XP_010232090.1_5989 | -
AL synthase | Pyruvate + ThPP, Thiamine pyrophosphate + H+, proton => CO2, carbon dioxide + 2-(alpha-Hydroxyethyl)thiamine diphosphate | chloroplast | 2.2.1.6, 1.2.4.1 | LOC100828918 or LOC100835788 or LOC100838649 or LOC100843225 | -
(R)-2,3-Dihydroxy-3-methylpentanoate hydro-lyase | (R)-2,3-Dihydroxy-3-methylpentanoate => H2O, water + (S)-3-Methyl-2-oxopentanoic acid | chloroplast | 4.2.1.9 | LOC100829216 or lcl_NC_016133.3_prot_XP_014755423.1_5893 | -